Exchange/demand reaction in Escherichia coli MS 145 7
Subsystem of AGORA2 Escherichia coli MS 145 7, a genome-scale metabolic model of Escherichia coli MS 145 7, version 2.01. It holds 583 reactions and 119 genes.

1. Demand for ATP, Cytosolic (DM_atp_c_)
   ATP + H2O → ADP + H+ + phosphate  (cytosol)

2. DNA replication (dreplication)
   → DNA replication  (cytosol)
   Genes: HMPREF9348_RS07410 and (HMPREF9348_RS00750 or WP_000290841.1 or HMPREF9348_RS26590 or HMPREF9348_RS0125935 or HMPREF9348_RS10925) and unknown gene and HMPREF9348_RS12570 and (WP_000733192.1 or HMPREF9348_RS16790) and HMPREF9348_RS08700 and (HMPREF9348_RS11420 or WP_000072067.1) and unknown gene and (WP_000918827.1 or HMPREF9348_RS08280 or WP_000016238.1 or HMPREF9348_RS20880 or HMPREF9348_RS03045) and HMPREF9348_RS21090 and HMPREF9348_RS11430 and unknown genes and HMPREF9348_RS21050 and HMPREF9348_RS22565 and HMPREF9348_RS15630 and (HMPREF9348_RS23200 or WP_001281225.1) and unknown gene and HMPREF9348_RS07810 and unknown gene and HMPREF9348_RS09265 and (WP_000059111.1 or HMPREF9348_RS11435) and unknown gene

3. Protein biosynthesis (pbiosynthesis)
   → Protein biosynthesis  (cytosol)
   Genes: (HMPREF9348_RS19385 or HMPREF9348_RS06570) and HMPREF9348_RS16555 and HMPREF9348_RS16535 and HMPREF9348_RS16625 and HMPREF9348_RS21535 and HMPREF9348_RS16595 and HMPREF9348_RS16630 and unknown gene and HMPREF9348_RS16600 and HMPREF9348_RS16480 and HMPREF9348_RS0124990 and HMPREF9348_RS08775 and HMPREF9348_RS16520 and HMPREF9348_RS16530 and HMPREF9348_RS21530 and HMPREF9348_RS16590 and HMPREF9348_RS03415 and HMPREF9348_RS05835 and HMPREF9348_RS02525 and unknown gene and HMPREF9348_RS14035 and HMPREF9348_RS03420 and unknown gene and HMPREF9348_RS16475 and HMPREF9348_RS18125 and HMPREF9348_RS11440 and HMPREF9348_RS21545 and (HMPREF9348_RS07245 or HMPREF9348_RS07405) and HMPREF9348_RS12580 and HMPREF9348_RS14350 and HMPREF9348_RS05015 and HMPREF9348_RS24140 and (HMPREF9348_RS23740 or HMPREF9348_RS04180) and HMPREF9348_RS02930 and (WP_000004432.1 or HMPREF9348_RS16675) and HMPREF9348_RS17280 and HMPREF9348_RS02920 and HMPREF9348_RS18695 and HMPREF9348_RS05825 and HMPREF9348_RS16640 and unknown gene and HMPREF9348_RS21915 and HMPREF9348_RS20070 and HMPREF9348_RS08680 and HMPREF9348_RS07760 and HMPREF9348_RS16510 and HMPREF9348_RS05830 and HMPREF9348_RS16560 and HMPREF9348_RS20375 and HMPREF9348_RS03250 and HMPREF9348_RS13430 and HMPREF9348_RS10260 and HMPREF9348_RS16550 and HMPREF9348_RS02510 and HMPREF9348_RS21550 and HMPREF9348_RS16585 and HMPREF9348_RS16265 and HMPREF9348_RS16605 and HMPREF9348_RS16610 and HMPREF9348_RS16580 and HMPREF9348_RS02925 and HMPREF9348_RS18680 and HMPREF9348_RS20885 and HMPREF9348_RS20075 and (HMPREF9348_RS07240 or HMPREF9348_RS16620) and HMPREF9348_RS21540 and HMPREF9348_RS16515 and HMPREF9348_RS16540 and HMPREF9348_RS16525 and HMPREF9348_RS03245 and HMPREF9348_RS20270 and HMPREF9348_RS16575 and HMPREF9348_RS16570 and HMPREF9348_RS16545 and HMPREF9348_RS16745 and HMPREF9348_RS20275 and HMPREF9348_RS16565

4. RNA transcription (rtranscription)
   → RNA transcription  (cytosol)
   Genes: unknown genes and HMPREF9348_RS02910 and unknown gene and HMPREF9348_RS0124955 and (WP_000437371.1 or HMPREF9348_RS20875) and HMPREF9348_RS02915 and (WP_000239730.1 or HMPREF9348_RS11445) and (WP_001031055.1 or HMPREF9348_RS20355) and HMPREF9348_RS16635 and HMPREF9348_RS22770 and HMPREF9348_RS20930 and HMPREF9348_RS18690

Boundary reactions, cytosol, leaves the system: 4-Hydroxy-benzyl alcohol; 5-deoxyribose; 5-Methylthio-D-ribose; S-Adenosyl-4-methylthio-2-oxobutanoate; glycolaldehyde; Hydroquinone; Sodium; Biotin; 5-Deoxyadenosine; glycine betaine; KDO(2)-lipid IV(A) with laurate; [ThiS protein].

Boundary reactions, cytosol, both ways: 4,5-dihydroxy-2,3-pentanedione; Produced biomass; 5,6-Dimethylbenzimidazole; Sulfur; Thiocarboxy-[ThiS protein].

Boundary reactions, extracellular space, both ways: 1,5-Diaminopentane; 1-hydroxy S-ibuprofen; 1-hydroxy S-ibuprofen-glucuronide; 1-OH-midazolam-glucuronide; 1-OH-midazolam; 2-Dehydro-3-deoxy-D-gluconate; 2-Demethylmenaquinone 8; 2-hydroxy-atorvastatin-acid / ortho-hydroxy-atorvastatin acid; 2-hydroxy-atorvastatin-acyl-glucuronide; 2-hydroxy-atorvastatin-lactone / ortho-hydroxy-atorvastatin lactone; 2-hydroxy-atorvastatin-lactone-glucuronide; 2-hydroxy-S-ibuprofen; 2-hydroxy S-ibuprofen-glucuronide; 2-Oxobutanoate; 2-Hydroxycarbamazepine; 2-Hydroxy Carbamazepine Glucuronide; 2-Hydroxymetronidazole; 2-Hydroxymetronidazole Glucuronide; (3,4-dihydroxyphenyl)acetate; L-dopa; 3-hydroxy S-ibuprofen; 3-hydroxy S-ibuprofen-glucuronide; 3-Hydroxyphenylacetate; 3-methoxy-acetaminophen; 3-Hydroxycarbamazepine; 3-Hydroxy Carbamazepine Glucuronide; 3-Hydroxydesloratadine; 3-Hydroxydesloratadine Glucuronide; 3-Hydroxy N-Desethylamiodarone (3-Hydroxy_MDEA) (M8); 3-Hydroxy N-Desethylamiodarone Glucuronide (3-Hydroxy_MDEA_Glc) (M15); 3-Hydroxymorphinan; 3-Hydroxymorphinan O-Glucuronide; 4-Aminobutanoate; 4-Aminobenzoate; 4-Dehydroxytempol; 4-Dehydroxytempol 1-O-Glucuronide; 4-OH-midazolam-glucuronide; (4-hydroxyphenyl)acetaldehyde; 4-Hydroxydiclofenac; 4-Hydroxydiclofenac Glucuronide; 4-Hydroxybenzyl Ketoprofen; 4-Hydroxybenzyl Ketoprofen Glucuronide; 4-Hydroxy Levamisole (M1); 4-Hydroxy Levamisole Glucuronide; 4-Hydroxymethamphetamine; 4-Hydroxymethamphetamine Glucuronide; 4-Hydroxypropanolol; 4-Hydroxypropranolol Glucuronide; 4-Hydroxytriazolam; 4-Hydroxy Triazolam Glucuronide; 4-Hydroxyvoriconazole; 4-Hydroxyvoriconazole Glucuronide; 4-OH-midazolam; 5-Aminosalicylic Acid (Mesalamine); 5-Fluorouracil; 5-Methyltetrahydrofolate; 5-Hydroxy-Sulfapyridine; 5-Hydroxy-Sulfapyridine-O-Glucuronide; 5-hydroxy-fluvastatin; 5-hydroxy-fluvastatin-glucuronide; 6-beta-OH-gliclazide; 6-beta-OH-gliclazide-glucuronide; 6-hydroxy-fluvastatin; 6-hydroxy-fluvastatin-glucuronide; 7-Aminoclonazepam; 7-beta-OH-gliclazide; 7-beta-OH-gliclazide-glucuronide; 7-Dehydrochenodeoxycholate; 3alpha,12alpha-Dihydroxy-7-oxo-5beta-cholanate; 7-hydroxy-Efavirenz; 7-hydroxy-Efavirenz Glucuronide; 8,14-Dihydroxyefavirenz; 8,14-Dihydroxyefavirenz Glucuronide; 8-hydroxy-Efavirenz; 8-hydroxy-Efavirenz Glucuronide; chenodeoxycholate; L-cysteate(1-); N-Hydroxylated Phenacetin; N-Hydroxylated Phenacetin Glucuronide; R-6-Hydroxywarfarin; R-6-Hydroxywarfarin Glucuronate; R-7-Hydroxywarfarin; R-7-Hydroxy Warfarin Glucuronate; R-8-Hydroxywarfarin; R-8-Hydroxywarfarin Glucuronate; S-4-Hydroxywarfarin; S-4-Hydroxywarfarin Glucuronate; S-6-Hydroxywarfarin; S-6-Hydroxywarfarin Glucuronate; Acetate; N-Acetyl-5-Aminosalicylic Acid; Acetyl 4-Aminobenzoylglycine; Acetyl 4-Aminobenzoylglycine Glucuronide; Acetaldehyde; N-acetyl-D-glucosamine; N-Acetylisoniazid; acetaminophen/ paracetamol; Acetaminophen Glucuronide; Acetaminophen glucuronide; Adenosine; Adenosylcobalamin; 2-Oxoglutarate; D-alanine; L-alanine; L-alanyl-L-aspartate; L-alanyl-L-glutamine; L-alanyl-L-glutamate; L-alanylglycine; L-alanyl-L-histidine; L-alanyl-L-leucine; L-alanyl-L-threonine; Allantoin; 4-Hydroxyalprazolam; 4-Hydroxyalprazolam Glucuronide; Alpha-Hydroxyalprazolam; Alpha-Hydroxyalprazolam Glucuronide; Desmethylalfentanil (AM14); Desmethylalfentanil Glucuronide (AM14 Glucuronide); AM1c (cyclosporine); AM1c-glucuronide (cyclosporine); N-(4-Hydroxyphenyl)Propanamide (AM5); N-(4-Hydroxyphenyl)Propanamide Glucuronide (AM5 Glucuronide); Desmethylnoralfentanil (AM6); Desmethylnoralfentanil Glucuronide (AM6 Glucuronide); Amiodarone; Carboxylamiodarone (M12); Carboxylamiodarone Glucuronide (M19); Amiodarone Glucuronide (M16); 4-Aminobenzoylglycine; 4-Aminobenzoylglycine Glucuronide; Oxidation Product Of M3 M6; Amantadine M6 Glucuronide; 7-Amino Nitrozepam; L-arabinose; Arbutin; L-arginine; L-asparagine; arsenite; arsenate; L-aspartate; atorvastatin-acid; atorvastatin-acyl-glucuronide / G2; atorvastatin-ether-glucuronide -G1; atorvastatin-lactone; atorvastatin-lactone-ether-glucuronide / G3; (Bis-(P-Hydroxyphenyl)-Pyridyl-2-Methane; Bis-(P-Hydroxy-Phenyl)-Pyridyl-2-Methane Glucuronide; BILR 355; BILR M10; BILR M12.

Boundary reactions, extracellular space, both ways: BILR M14; BILR M15; BILR M16; BILR M7; Bosentan; Bosentan Glucuronide; Biotin; butanesulfonate; benzoate; Benzoic Acid Glucuronide; Benzamide; calcium(2+); S-carboxy ibuprofen; S-carboxy ibuprofen glucuronide; Cob(I)alamin; Cob(II)alamin; Carbamazepine; Carbamazepine Glucuronide; Cadmium; CD6168; CD6168 Glucuronide; cellobiose; L-cysteinylglycine; Chloramphenicol; Chloramphenicol 3-Glucuronide; Choline; Cholate; Citrate; Chloride; Celecoxib; Carboxycelecoxib; Carboxycelecoxib Glucuronide; Celecoxib Glucuronide; Clopidogrel Carboxylic Acid; Clopidogrel Acyl-Beta-D-Glucuronide; Carbon dioxide; Co2+; L-Carnitine; cerivastatin-M1; cerivastatin-M23; cytosine; crotonobetaine; Cu2+; cerivastatin-M1-glucuronide; cerivastatin-M23-glucuronide; Cyanate; Cytidine; Clonazepam; Deaminated Amiodarone (M5); Deaminated Amiodarone Glucuronide (M14); 2-deoxyadenosine; Diclofenac; Diclofenac Acyl Glucuronide; deoxycholic acid; Deoxycytidine; Di-N-Desethylamiodarone (DDEA); Di-N-Desethylamiodarone Glucuronide Conjugate (DDEA_Glc); Desmethylastemizole; Desmethylastemozole Glucuronide; Gemcitabine; 2,2-Difluorodeoxyuridine; glycochenodeoxycholate; Deoxyguanosine; 5,6-Dihydro-5-fluorouracil; 2,3-dihydroxicinnamic acid; 3-(2,3-Dihydroxyphenyl)propanoate; Digoxin; Digoxin 16-Glucuronide; Deoxyinosine; Deleobuvir; Deleobuvir Glucuronide; Dimethylamine; Dimethyl sulfide; Dimethyl sulfoxide; 5-O-Desmethyl Donepezil; 6-O-Desmethyldonepezil; Donepezil Metabolite M11; Donepezil Metabolite M12; Donepezil Metabolite M13; Donepezil Metabolite M14; Donepezil Metabolite M9; Etravarine Dihydroxylated (M4, M5, M6); Etravarine Dihydroxylated Glucuronide; Dihydroxyvoriconazole; Dihydroxyvoriconazole Glucuronide; Dopamine; 2-deoxy-D-ribose; Deoxyuridine; Dextrorphan; Dextrorphan O-Glucuronide; Efavirenz; Efavirenz Glucuronide; Eltrombopag; Eltrombopag Glucuronide (M2); Eltrombopag M3 (Glucuronide Conjugate); Eltrombopag M4 (Glucuronide Conjugate); Estradiol c; 17beta-estradiol 3-glucosiduronic acid; Estriol c; 16-Glucuronide-estriol; Estrone cytosol; estrone 3-glucosiduronic acid; Ethanolamine; ethanesulfonate; Ethanol; Ezetimibe; Ezetimibe Glucuronide; formaldehyde; 5-Fluorocytosine; Fe2+; Fe3+; Ferrichrome; Folate; Formate; D-Fructose; D-Fructuronate; L-Fucose 1-phosphate; Fumarate; fluvastatin; fluvstatin-glucuronide; des-isopropyl-dihydro-fluvastatin-tetranor; des-isopropyl-dihydro-fluvastatin-tetranor-glucuronide; D-Glucose 6-phosphate; D-Galactose; D-Galactarate; D-Galactonate; galactitol; D-Galacturonate; D-Glucosamine; gamma-butyrobetaine; glycocholate; glucuronide-conjugate of 3-methoxy-acetaminophen; D-glucose; D-gluconate; D-glucarate(2-); D-glucuronate; L-glutamine; Galantamine; Galantamine Glucuronide; L-glutamate; Glycine; Glycyl-L-asparagine; Glycyl-L-aspartate; glycine betaine; Glycerol; Glycerol 3-phosphate; glycolate; Gly-Cys; Glycyl-L-glutamine; Glycyl-L-glutamate.

Boundary reactions, extracellular space, both ways: Glycylleucine; Glycyl-L-methionine; Glycylphenylalanine; Glycylproline; Glycyl-L-tyrosine; Gemfibrozil; Gemfibrozil 1-O-Beta-Glucuronide; Gemfibrozil M1 (4-Ring Hydroxylated Metabolite); Gemfibrozil M2 (Benzyl Alcohol Metabolite); Gemfibrozil M3 (Benzoic Acid Metabolite); M3 Glucuronide; M2 Glucuronide; M1 Glucuronide; Guanosine; glucuronide-thiomethyl-acetaminophen conjugate; proton; Hydrogen; Water; Hexadecanoate (n-C16:0); hexanesulfonate; Hg2+; L-histidine; Hesperetin; Hesperetin 3,7-Diglucuronide; Hesperetin 3-O-Glucuronide (Aglycone Of Hesperidin); Hesperetin 3-O-Sulfate; Hesperetin 3-O-Glucuronide 7-Sulfate; Hesperetin 7-O-Glucuronide (Aglycone Of Hesperidin); Hesperetin 7-O-Sulfate; Hesperetin 7-O-Glucuronide 3-Sulfate; Hypoxanthine; ibuprofen-S; ibuprofen acyl glucuronide; L-Idonate; L-isoleucine; Indomethacin; Indomethacin Glucuronide; indole-3-acetate; Indole; Inosine; Indinavir; Indanyl Glucuronide M1; Isethionic acid; Isoniazid; Isosorbide 5-Mononitrate; Isosorbide 5-Mononitrate 2-Beta-D-Glucuronide; potassium; Ketoprofen (2-(3-Benzoylphenyl)Propionic Acid); Ketoprofen Glucuronide; D-lactate; L-lactate; Lactulose; Lactose; L-leucine; Losartan-E3174/ losartan-M6; Losartan; Losartan-N1-glucuronide; Losartan-M4 (glucuronide derivative); Losartan-N2-glucuronide / Losartan-M7; L-lysine; L-malate; Maltose; Maltohexaose; maltotriose; D-Mannose; D-Mannose 6-phosphate; mannotriose (beta-1,4); Midazolam; Midazolam Glucuronide; Midazolam-Glucuronide; Melibiose; methanol; D-Methionine; L-methionine; L-methionyl-L-alanine; L-methionine-R-sulfoxide; L-Methionine Sulfoxide; magnesium; Misonidazole; Misonidazole Glucuronide; Mn2+; D-Mannitol; 3-(n-Morpholino)Propanesulfonic Acid; Menaquinone 7; Menaquinone 8; Morphine; Morphine 3-Glucuronide; Morphine 6-Glucuronide; methanesulfonate; Metronidazole; Metronidazole Beta-D-Glucuronide; Sodium; Nicotinate; Nicotinamide; Nitrosochloramphenicol; Ammonium; NMN; Nitrite; Nitrate; Nisoldipine (M5); Nisoldipine (M5) Glucuronide; Norverapamil; Norverapamil Glucuronide; Nitrazepam, Benzalin, Neozepam; O2; octadecanoate (n-C18:0); O-Desmethylepigalantamine; O-Desmethylepigalantamine Glucuronide; O-Desmethylgalantamine; O-Desmethylgalantamine Glucuronide; Etravarine Monohydroxylated (M1, M2, M3); Etravarine Monohydroxylated Glucuronide (M7); P-Hydroxyphenobarbital; Phenobarbital O-Glucuronide; Ornithine; oxalate(2-); phenylacetate; Lead; p-Cresol; L-phenylalanine; Protoheme; p-hydroxyphenylpropionic acid; 3-(3-Hydroxyphenyl)Propionate Glucuronide; Phenacetin Glucuronide; hydrogenphosphate; Pimelate; (R)-Pantothenate; Propionate; Diphosphate; Phenylpropanoate; L-proline; Probenecid; Probenecid Acyl Beta-D-Glucuronide; Prontosil; Prontosil Glucuronide; Propranolol; Propranolol Glucuronide; Paroxetine Mi; Paroxetine Mii; Paroxetine Mii Glucuronide; Paroxetine Mi Glucuronide; Putrescine; pitavastatin; pitavastatin-glucuronide; pravastatin; pravastatin glucuronide; Pyridoxamine; Pyridoxal; Pyridoxine; R406.

Boundary reactions, extracellular space, both ways: Lactam N-Glucuronide Of R406; R529; Glucuronide R529; R788 (Fostamatinib); Regorafenib; regorafenib-N-ß-glucuronide; Repaglinide; Repaglinide Acyl-Beta-D-Glucuronide; D-ribose; Riboflavin; L-Rhamnose; SKF 104557 (N-Despropyl Ropinirole); SKF 104557 Carbamyl Glucuronide; SKF 96990; SKF 96990 Glucuronide; Hydroxy Ropinirole; SKF 89124 Glucuronide; rosuvastatin; rosuvastatin-glucuronide; Salicin; Sb-611855 (Intermediate Of M3); Sb_Y (Intermediate Of M4); D-glucitol; SCH 488128; SCH 57871; SCH 57871 Glucuronide; selenate; selenite; D-serine; L-serine; Nw 1689 (N-Dealkylated Safinamide); Nw 1689 Acyl Glucuronide; Sulfathiazole; Sulfathiazole Glucuronide; Siroheme; simvastatin-acyl-glucuronide; 2-Sulfamoylacetylphenol; 2-Sulfamoylacetylphenol Glucuronide; simvastatin dihydroxy acid form; SN-38; SN38 glucuronide; sulfate; Spermidine; Sulfinpyrazone; Sulfinpyrazone Glucuronide; Sulfinpyrazone Sulfone; Sulfinpyrazone Sulfone Glucuronide; Sitagliptin; Sitagliptin M3 (Ether Glucuronide Conjugate Of A Hydroxylated Derivative); Sitagliptin M4 (N-Carbomyl Glucuronide Conjugate); Stachyose; Succinate; Sucrose; sulfoacetate; D-Tagaturonate; N-(2-Methyl-3-Chlorophenyl)-Anthranilic Acid; Taurine; taurocholate; taurochenodeoxycholate; Taurodeoxycholic acid; Troglitazone; Troglitazone Glucuronide; 5,6,7,8-Tetrahydrofolate; Thiamin; L-threonine; thiomethyl-sulphoxide-conjugate-acetaminophen; Thymidine; Tolfenamic Acid; Tolfenamic Acid 1A; Tolfenamic Acid 1B; Tolfenamic Acid 1X; Tolfenamic Acid 2; Tolfenamic Acid 2A; Tolfenamic Acid 3; Tolfenamic Acid 4; N-(2-Hydroxymethyl-3-Chlorophenyl)-Anthranilic Acid; N-(2-Hydroxymethyl-3-Chloro-4-Hydroxyphenyl)-Anthranilic Acid; N-(2-Formyl-3-Chlorophenyl) Anthranilic Acid; N-(2-Methyl-3- Chloro-4-Hydroxyphenyl)-Anthranilic Acid; Tolfenamic Acid M4A; N-(2-Methyl-3-Chloro-5-Hydroxyphenyl)-Anthranilic Acid; Tolfenamic Acid M5A; Tolfenamic Acid M5B; N-(2-Carboxy-3-Chlorophenyl)-Anthranilic Acid; N-(2-Methyl-3-Chloro-4-Metoxyphenyl)-Anthranilic Acid; Telmisartan; Telmisartan Glucuronide; trimethylamine; thiomethyl-conjugate-acetaminophen; Trimethylamine N-oxide; Tolcapone; Tolcapone N-Acetyl Amino Metabolite; Tolcapone N-Acetyl Amino Glucuronide; Tolcapone Amine Derivative; Tolcapone Amine Glucuronide; Tolcapone 3-Beta-D-Glucuronide; Tempol 1-O-Glucuronide And 4-O-Glucoside; Tempol 4-O-Glucoside; Tempol 4-O-Glucuronide; Tempol Hydroxylamine; Trehalose; L-tryptophan; thiomethyl-sulphoxide-acetaminophen-glucuronide; thiosulfate(2-); tetradecanoate (n-C14:0); L-tyrosine; uracil; Uridine; L-valine; Xanthine; aldehydo-D-xylose; Zinc.

Genes: HMPREF9348_RS07410, HMPREF9348_RS00750, WP_000290841.1, HMPREF9348_RS26590, HMPREF9348_RS0125935, HMPREF9348_RS10925, HMPREF9348_RS12570, WP_000733192.1, HMPREF9348_RS16790, HMPREF9348_RS08700, HMPREF9348_RS11420, WP_000072067.1, WP_000918827.1, HMPREF9348_RS08280, WP_000016238.1, HMPREF9348_RS20880, HMPREF9348_RS03045, HMPREF9348_RS21090, HMPREF9348_RS11430, HMPREF9348_RS21050, HMPREF9348_RS22565, HMPREF9348_RS15630, HMPREF9348_RS23200, WP_001281225.1, HMPREF9348_RS07810, HMPREF9348_RS09265, WP_000059111.1, HMPREF9348_RS11435, HMPREF9348_RS19385, HMPREF9348_RS06570, HMPREF9348_RS16555, HMPREF9348_RS16535, HMPREF9348_RS16625, HMPREF9348_RS21535, HMPREF9348_RS16595, HMPREF9348_RS16630, HMPREF9348_RS16600, HMPREF9348_RS16480, HMPREF9348_RS0124990, HMPREF9348_RS08775, HMPREF9348_RS16520, HMPREF9348_RS16530, HMPREF9348_RS21530, HMPREF9348_RS16590, HMPREF9348_RS03415, HMPREF9348_RS05835, HMPREF9348_RS02525, HMPREF9348_RS14035, HMPREF9348_RS03420, HMPREF9348_RS16475, HMPREF9348_RS18125, HMPREF9348_RS11440, HMPREF9348_RS21545, HMPREF9348_RS07245, HMPREF9348_RS07405, HMPREF9348_RS12580, HMPREF9348_RS14350, HMPREF9348_RS05015, HMPREF9348_RS24140, HMPREF9348_RS23740, HMPREF9348_RS04180, HMPREF9348_RS02930, WP_000004432.1, HMPREF9348_RS16675, HMPREF9348_RS17280, HMPREF9348_RS02920, HMPREF9348_RS18695, HMPREF9348_RS05825, HMPREF9348_RS16640, HMPREF9348_RS21915, HMPREF9348_RS20070, HMPREF9348_RS08680, HMPREF9348_RS07760, HMPREF9348_RS16510, HMPREF9348_RS05830, HMPREF9348_RS16560, HMPREF9348_RS20375, HMPREF9348_RS03250, HMPREF9348_RS13430, HMPREF9348_RS10260, HMPREF9348_RS16550, HMPREF9348_RS02510, HMPREF9348_RS21550, HMPREF9348_RS16585, HMPREF9348_RS16265, HMPREF9348_RS16605, HMPREF9348_RS16610, HMPREF9348_RS16580, HMPREF9348_RS02925, HMPREF9348_RS18680, HMPREF9348_RS20885, HMPREF9348_RS20075, HMPREF9348_RS07240, HMPREF9348_RS16620, HMPREF9348_RS21540, HMPREF9348_RS16515, HMPREF9348_RS16540, HMPREF9348_RS16525, HMPREF9348_RS03245, HMPREF9348_RS20270, HMPREF9348_RS16575, HMPREF9348_RS16570, HMPREF9348_RS16545, HMPREF9348_RS16745, HMPREF9348_RS20275, HMPREF9348_RS16565, HMPREF9348_RS02910, HMPREF9348_RS0124955, WP_000437371.1, HMPREF9348_RS20875, HMPREF9348_RS02915, WP_000239730.1, HMPREF9348_RS11445, WP_001031055.1, HMPREF9348_RS20355, HMPREF9348_RS16635, HMPREF9348_RS22770, HMPREF9348_RS20930, HMPREF9348_RS18690